One subsystem of Mada85 (Talon-Jost/SynCom), a genome-scale metabolic model of an organism or community that the file does not name: 3 reactions and 4 genes.

1. O-acetyl-L-homoserine:methanethiol 3-amino-3-carboxypropyltransferase, EC 2.5.1.49
   MTTL + O-Acetyl-L-homoserine => H+ + L-Methionine + Acetate  (cytosol)
   Genes: gnl_DSMZ_unitig_0_quiver_consensus_1164917_1166221 or gnl_DSMZ_unitig_0_quiver_consensus_1932070_1930985

2. O-acetyl-L-homoserine:hydrogen sulfide S-(3-amino-3-carboxypropyl)transferase, EC 2.5.1.49
   O-Acetyl-L-homoserine + H2S => Acetate + Homocysteine  (cytosol)
   Genes: gnl_DSMZ_unitig_0_quiver_consensus_1164917_1166221 or gnl_DSMZ_unitig_0_quiver_consensus_1932070_1930985

3. O3-acetyl-L-serine:thiosulfate 2-amino-2-carboxyethyltransferase (reducing, L-cysteine-forming), EC 2.5.1.49
   O-Acetyl-L-serine + H2S2O3 + trdrd => H+ + Acetate + L-Cysteine + Sulfite + trdox  (cytosol)
   Genes: gnl_DSMZ_unitig_0_quiver_consensus_1164917_1166221 or gnl_DSMZ_unitig_0_quiver_consensus_1932070_1930985 or gnl_DSMZ_unitig_0_quiver_consensus_2574755_2573382 or gnl_DSMZ_unitig_0_quiver_consensus_2873559_2872642

Genes: gnl_DSMZ_unitig_0_quiver_consensus_1164917_1166221, gnl_DSMZ_unitig_0_quiver_consensus_1932070_1930985, gnl_DSMZ_unitig_0_quiver_consensus_2574755_2573382, gnl_DSMZ_unitig_0_quiver_consensus_2873559_2872642

Subsystem: S-methyl-5-thio-alpha-D-ribose 1-phosphate degradation II